Lactobacillus acetotolerans strain UBA5490 (Tjmoutinho/Lactobacillus): Exchange and demand reactions
Organism: Lactobacillus acetotolerans
90 reactions.

Boundary reactions, extracellular, both ways: L-methionine R-oxide; Pb; L-alanylglycine; ala-L-Thr-L; ala-L-glu-L; Salicin; Cd2+; GLUM; D-Fructose; Glycerol-3-phosphate; H2O; Cu2+; H+; D-Mannitol; Cys-Gly; Maltose; Glycerol; Gly-Met; Phosphate; L-Methionine; Choline sulfate; Zn2+; Choline; ala-L-asp-L; Sucrose; Dulcose; Gly-Phe; L-Glutamate; GABA; D-Methionine; N-Acetyl-D-glucosamine; Gly-Cys; Ursin; XAN; Gly-Gln; Riboflavin; Sorbitol; Mg; L-Malate; Na+; D-Mannose; Gly-Tyr; fe3; Mn2+; Co2+; L-Methionine S-oxide; 2-Oxoglutarate; Hg2+; Ala-Leu; gly-asp-L; D-Glucose; TRHL; HYXN; gly-pro-L; Gly-Leu; O2; gly-glu-L; Ala-Gln; Uracil; L-Glutamine; met-L-ala-L; gly-asn-L; K+; Ala-His; Thiamin; CELB; CO2; meso-2,6-Diaminopimelate; Folate; dGTP; L-Arginine; L-Isoleucine; Adenosine; L-Lysine; Menaquinone 7; L-Valine; GTP; NADP; Cobinamide; CoA; Thymidine; Putrescine; Ca2+; Deoxyadenosine; Spermidine; ocdca; Heme; L-Tryptophan; Cl-.

Boundary reactions, cytosol, both ways: Biomass.